Model Exported from COBRA Toolbox (emilpaulitz/PCM): MetaCyc:heme b biosynthesis I (aerobic)
Organism: an organism or community that the file does not name
9 reactions and 7 genes.

1. coproporphyrinogen III oxidase d0 (CPPGO_h_EXP_1), EC 1.3.3.3
   O2, oxygen + 2 H+, proton + Coproporphyrinogen_III + 0.639149 prot_G00237 → 2 H2O, water + Protoporphyrinogen_IX + 2 CO2, carbon dioxide  (chloroplast)
   Genes: ATShahdara_1G12360
   Rhea 18257, 18258; KEGG R03220; MetaNetX MNXR96880

2. protoporphyrinogen-IX:oxygen oxidoreductase (R03222), EC 1.3.3.4
   3 O2, oxygen + Protoporphyrinogen_IX + 2.22292 prot_G01157 → 3 Hydrogen peroxide + Protoporphyrin  (chloroplast)
   Genes: ATShahdara_4G11820
   Rhea 25576, 25577; KEGG R03222; MetaNetX MNXR195547

3. protoheme ferro-lyase (protoporphyrin-forming) (R00310_EXP_1), EC 4.98.1.1
   Protoporphyrin + Fe2+ + 183.091 prot_O04921 → Heme + 2 H+, proton  (chloroplast)
   Genes: At2g30390
   Rhea 22584, 22585; KEGG R00310; MetaNetX MNXR99471

4. protoheme ferro-lyase (protoporphyrin-forming) (reversible) (R00310_REV_EXP_1), EC 4.98.1.1
   Heme + 2 H+, proton + 0.0271164 prot_O04921 → Protoporphyrin + Fe2+  (chloroplast)
   Genes: At2g30390
   Rhea 22584, 22585; KEGG R00310; MetaNetX MNXR99471

5. protoheme ferro-lyase (protoporphyrin-forming) (R00310_EXP_2), EC 4.98.1.1
   Protoporphyrin + Fe2+ + 40.071 prot_P42043 → Heme + 2 H+, proton  (chloroplast)
   Genes: At5g26030
   Rhea 22584, 22585; KEGG R00310; MetaNetX MNXR99471

6. protoheme ferro-lyase (protoporphyrin-forming) (reversible) (R00310_REV_EXP_2), EC 4.98.1.1
   Heme + 2 H+, proton + 0.02492 prot_P42043 → Protoporphyrin + Fe2+  (chloroplast)
   Genes: At5g26030
   Rhea 22584, 22585; KEGG R00310; MetaNetX MNXR99471

7. coproporphyrinogen III oxidase d0 (CPPGO_h_EXP_2), EC 1.3.3.3
   O2, oxygen + 2 H+, proton + Coproporphyrinogen_III + 0.604236 prot_G01164 → 2 H2O, water + Protoporphyrinogen_IX + 2 CO2, carbon dioxide  (chloroplast)
   Genes: ATShahdara_4G13440
   Rhea 18257, 18258; KEGG R03220; MetaNetX MNXR96880

8. uroporphyrinogen III decarboxylase d0 (UPPD_h_EXP_1), EC 4.1.1.37
   4 H+, proton + Uroporphyrinogen_III + 31.877 prot_G00583 → Coproporphyrinogen_III + 4 CO2, carbon dioxide  (chloroplast)
   Genes: ATShahdara_2G38560
   Rhea 19865, 19866; KEGG R03197; MetaNetX MNXR105140

9. uroporphyrinogen III decarboxylase d0 (UPPD_h_EXP_2), EC 4.1.1.37
   4 H+, proton + Uroporphyrinogen_III + 33.8906 prot_G00719 → Coproporphyrinogen_III + 4 CO2, carbon dioxide  (chloroplast)
   Genes: ATShahdara_3G18640
   Rhea 19865, 19866; KEGG R03197; MetaNetX MNXR105140